Cardiolipin Biosynthesis CL(16:1(11Z)/16:1(9Z)/16:1(11Z)/20:0) (PW012685)

Organism: Saccharomyces cerevisiae S288C
Source: YMDB

Proteins
Probable 1-acyl-sn-glycerol-3-phosphate acyltransferase (SLC1, YDL052C, P33333); Glycerol-3-phosphate O-acyltransferase 1 (GPT1, YBL011W, P32784); Glycerol-3-phosphate O-acyltransferase 2 (GPT2, YKR067W, P36148); Lysophospholipid acyltransferase (ALE1, YOR175C, Q08548); CDP-diacylglycerol--glycerol-3-phosphate 3-phosphatidyltransferase (PGS1, YCL004W, P25578); Phosphatidate cytidylyltransferase (CDS1, YBR029C, P38221); Cardiolipin synthase (CRD1, YDL142C, Q07560); Lipase 5 (TGL5, YOR081C, Q12043); Lipase 4 (TGL4, YKR089C, P36165); Phosphatidylglycerophosphatase GEP4, mitochondrial (GEP4, YHR100C, P38812); Taz1p (N1NWI7); Cld1p (N1P9W4); Mitochondrial distribution and morphology protein 35 (MDM35, YKL053C-A, O60200); Mitochondrial distribution and morphology protein 10 (MDM10, YAL010C, P18409); Maintenance of mitochondrial morphology protein 1 (MMM1, YLL006W, P41800); Mitochondrial distribution and morphology protein 34 (MDM34, YGL219C, P53083); Phosphatidate cytidylyltransferase, mitochondrial (TAM41, YGR046W, P53230); Protein UPS1, mitochondrial (UPS1, YLR193C, Q05776); Lysophosphatidic acid:oleoyl-CoA acyltransferase 1 (LOA1, YPR139C, Q06508); Mitochondrial distribution and morphology protein 12 (MDM12, YOL009C, Q92328)

Metabolites
Coenzyme A; Glycerol 3-phosphate; Pyrophosphate; LPA(16:0/0:0); Cytidine triphosphate; Palmityl-CoA; Dihydroxyacetone phosphate; Cytidine monophosphate; NADPH; NADP; hexadec-2-enoyl-CoA; palmitoyl-CoA; hydron; water; phosphate; PA(16:0/16:1(9Z)); CL(16:1(11Z)/16:1(9Z)/16:1(11Z)/20:0); 1-MLCL(0:0/16:0/16:0/16:0); 2-MLCL(16:0/16:0/16:0/0:0); CDP-DG(16:1(11Z)/16:1(9Z)); CDP-DG(16:1(11Z)/20:0); PA(16:1(11Z)/16:1(9Z)); PGP(16:1(11Z)/16:1(9Z)); PG(16:1(11Z)/16:1(9Z)); Glycerone phosphate

Reactions of these enzymes among the pathway's metabolites
1. PA(16:1(11Z)/16:1(9Z)) + Hydrogen Ion + Cytidine triphosphate => Pyrophosphate + CDP-DG(16:1(11Z)/16:1(9Z)); enzyme: Phosphatidate cytidylyltransferase (CDS1), Phosphatidate cytidylyltransferase, mitochondrial (TAM41)
2. CDP-DG(16:1(11Z)/16:1(9Z)) + Glycerol 3-phosphate => PGP(16:1(11Z)/16:1(9Z)) + Hydrogen Ion + Cytidine monophosphate; enzyme: CDP-diacylglycerol--glycerol-3-phosphate 3-phosphatidyltransferase (PGS1)
3. PGP(16:1(11Z)/16:1(9Z)) + Water => Phosphate + PG(16:1(11Z)/16:1(9Z)); enzyme: Phosphatidylglycerophosphatase GEP4, mitochondrial (GEP4)
4. PG(16:1(11Z)/16:1(9Z)) + CDP-DG(16:1(11Z)/20:0) => Cytidine monophosphate + Hydrogen Ion + CL(16:1(11Z)/16:1(9Z)/16:1(11Z)/20:0); enzyme: Cardiolipin synthase (CRD1)
5. CL(16:1(11Z)/16:1(9Z)/16:1(11Z)/20:0) => 1-MLCL(0:0/16:0/16:0/16:0); enzyme: Cld1p (N1P9W4)
6. 2-MLCL(16:0/16:0/16:0/0:0) => CL(16:1(11Z)/16:1(9Z)/16:1(11Z)/20:0); enzyme: Taz1p (N1NWI7)